Generated by homology with MetaCyc database (JunGeng/Microbiota-D3): glycolysis II (from fructose 6-phosphate)
Organism: Haemophilus haemolyticus
9 reactions and 10 genes.

- 2-phospho-D-glycerate <=> 3-phospho-D-glycerate in the system. 2,3-bisphosphoglycerate-dependent phosphoglycerate mutase (EC 5.4.2.11), encoded by DQN30_RS03355.
- ATP + 3-phospho-D-glycerate <=> ADP + 3-phospho-D-glyceroyl-phosphate in the system. phosphoglycerate kinase;3-phosphoglycerate kinase (EC 2.7.2.3), encoded by WP_005636648.1.
- D-glyceraldehyde 3-phosphate + NAD+ + phosphate <=> 3-phospho-D-glyceroyl-phosphate + NADH + H+ in the system. glyceraldehyde-3-phosphate dehydrogenase;NAD-dependent glyceraldehyde-3-phosphate dehydrogenase;NAD+-dependent glyceraldehyde-3-phosphate dehydrogenase;glyceraldehyde 3-phosphate dehydrogenase (EC 1.2.1.12), encoded by gap.
- 2-phospho-D-glycerate <=> phosphoenolpyruvate + H2O in the system. enolase;phosphoglycerate enolase;phosphopyruvate hydratase (EC 4.2.1.11), encoded by eno.
- ADP + phosphoenolpyruvate + H+ => ATP + pyruvate in the system. pyruvate kinase (EC 2.7.1.40), encoded by WP_032826498.1.
- beta-D-fructose 1,6-bisphosphate + H2O => beta-D-fructofuranose 6-phosphate + phosphate in the system. fructose-1,6-bisphosphatase;fructose 1,6-bisphosphatase;fructose-1,6-biphosphate phosphatase (EC 3.1.3.11), encoded by WP_005645035.1 or WP_032826460.1.
- ATP + beta-D-fructofuranose 6-phosphate => ADP + beta-D-fructose 1,6-bisphosphate + H+ in the system. 6-phosphofructokinase;6-phosphofructose kinase (EC 2.7.1.11), encoded by WP_005633361.1.
- beta-D-fructose 1,6-bisphosphate <=> glycerone phosphate + D-glyceraldehyde 3-phosphate in the system. fructose-bisphosphate aldolase;fructose-1,6-bisphosphate aldolase;D-fructose-1,6-bisphosphate D-glyceraldehyde-3-phosphate-lyase (glycerone-phosphate-forming);fructose bisphosphate aldolase;D-fructose 1,6-bisphosphate aldolase (EC 4.1.2.13), encoded by WP_005639380.1.
- D-glyceraldehyde 3-phosphate <=> glycerone phosphate in the system. triose phosphate isomerase;D-glyceraldehyde-3-phosphate aldose-ketose-isomerase;triosephosphate isomerase;triose-phosphate isomerase (EC 5.3.1.1), encoded by WP_005644213.1.

Genes: DQN30_RS03355, gap, WP_005645035.1, WP_032826460.1, WP_005639380.1, WP_005633361.1, eno, WP_005644213.1, WP_005636648.1, WP_032826498.1